One subsystem of AGORA2 Enterococcus faecalis JH1, a genome-scale metabolic model of Enterococcus faecalis JH1, version 2.01: 7 reactions and 9 genes.

- H2O + O-Phospho-4-hydroxy-L-threonine -> 4-Hydroxy-L-threonine + phosphate in the cytosol. 4-Hydroxy-L-threonine synthase (EC 4.2.3.1), encoded by EFIG_RS17545 or WP_002356733.1. MetaNetX MNXR239.
- 4-Hydroxy-L-threonine + H+ <-> 3-Aminopropane-1,2-diol + CO2 in the cytosol. 4-Hydroxy-L-threonine decarboxylase, encoded by WP_002355939.1.
- D-Erythrose 4-phosphate + H2O + NAD+ <-> 4-Phospho-D-erythronate + 2 H+ + NADH in the cytosol. Erythrose 4-phosphate dehydrogenase (EC 1.2.1.72), encoded by 565648.4.1301.peg. MetaNetX MNXR1822.
- 4-Phospho-D-erythronate + NAD+ <-> H+ + NADH + 2-Oxo-3-hydroxy-4-phosphobutanoate in the cytosol. Erythronate 4-phosphate (4per) dehydrogenase (EC 1.1.1.290), encoded by 565648.4.14_4.peg or 565648.4.924_4.peg. MetaNetX MNXR4160.
- ATP + Pyridoxamine -> ADP + H+ + Pyridoxamine 5-phosphate in the cytosol. Pyridoxamine Kinase (EC 2.7.1.35), encoded by EFIG_RS17540 or WP_002372185.1. Rhea 25107; KEGG R02493; MetaNetX MNXR103357.
- ATP + Pyridoxal -> ADP + H+ + Pyridoxal 5-phosphate in the cytosol. Pyridoxal Kinase (EC 2.7.1.35), encoded by 565648.4.1662_12.peg. Rhea 10227; KEGG R00174; MetaNetX MNXR103361.
- ATP + Pyridoxine -> ADP + H+ + Pyridoxine 5-phosphate in the cytosol. Pyridoxine Kinase (EC 2.7.1.35), encoded by EFIG_RS17540 or WP_002372185.1. Rhea 25111; KEGG R01909; MetaNetX MNXR103362.

Genes: EFIG_RS17545, WP_002356733.1, 565648.4.1301.peg, WP_002355939.1, 565648.4.14_4.peg, 565648.4.924_4.peg, EFIG_RS17540, WP_002372185.1, 565648.4.1662_12.peg

Subsystem: Vitamin B6 metabolism